Isoquinoline alkaloid biosynthesis in Methanoregula boonei (strain 6A8)
Subsystem of Path2Models BMID000000141248, a genome-scale metabolic model of Methanoregula boonei (strain 6A8). It holds 4 reactions and 6 genes.
The model assigns no subsystems; reactions are grouped by the KEGG pathway of their KEGG reaction, so a group may be only a fragment of its pathway. Arrows are two-way because the pipeline did not curate directions.

1. 3,4-Dihydroxy-L-phenylalanine carboxy-lyase (MNXR159_i), EC 4.1.1.25, 4.1.1.28
   H(+) + L-dopa zwitterion <=> CO(2) + dopamine  (intracellular)
   Genes: mfnA

2. L-tyrosine carboxy-lyase (tyramine-forming) (MNXR5171_i), EC 4.1.1.25, 4.1.1.28
   H(+) + L-tyrosine zwitterion <=> CO(2) + tyramine  (intracellular)
   Genes: mfnA or MetaCyc_GH2T_2212_MONOMER

3. L-tyrosine:2-oxoglutarate aminotransferase (MNXR32524_i), EC 2.6.1.1, 2.6.1.5, 2.6.1.57, 2.6.1.9
   2-oxoglutarate + L-tyrosine zwitterion <=> 3-(4-hydroxyphenyl)pyruvate + L-glutamate  (intracellular)
   Genes: MBOO_RS00280 or MBOO_RS06260 or hisC or MetaCyc_GH2T_468_MONOMER

4. L-Tyrosine:oxygen oxidoreductase (deaminating) (MNXR14134_i), EC 1.4.3.2
   H(+) + H2O + dioxygen + L-tyrosine zwitterion <=> H(+) + NH4(+) + 3-(4-hydroxyphenyl)pyruvate + hydrogen peroxide  (intracellular)
   Genes: MBOO_RS00280 or MBOO_RS06260 or hisC

Genes: mfnA, MBOO_RS00280, MBOO_RS06260, hisC, MetaCyc_GH2T_468_MONOMER, MetaCyc_GH2T_2212_MONOMER